One subsystem of Lactobacillus reuteri strain 601g (Tjmoutinho/Lactobacillus), a genome-scale metabolic model of Limosilactobacillus reuteri: 4 reactions and 5 genes.
The model file names no subsystems; reactions are grouped by the subsystem or pathway that their identifiers have in BiGG, VMH, KEGG or MetaCyc, so a group may be only a fragment of its pathway.

1. Palmitoyl-CoA:retinol O-acyltransferase, EC 2.3.1.76
   Palmitoyl-CoA + Retinol <-> CoA + Retinol palmitate  (cytosol)
   Genes: 1598_._320_._peg_._999

2. Acyl-CoA:retinol O-acyltransferase, EC 2.3.1.76
   Retinol + Acyl-CoA <-> CoA + H+ + Retinyl ester  (cytosol)
   Genes: 1598_._320_._peg_._999

3. Retinol:NAD+ oxidoreductase, EC 1.1.1.1, 1.1.1.105
   NAD + Retinol <-> NADH + H+ + Retinal  (cytosol)
   Genes: 1598_._320_._peg_._374 or 1598_._320_._peg_._422 or 1598_._320_._peg_._693 or 1598_._320_._peg_._749

4. Palmitoyl-CoA:retinol O-acyltransferase, EC 2.3.1.76
   Palmitoyl-CoA + 11-cis-Retinol <-> CoA + 11-cis-Retinyl palmitate  (cytosol)
   Genes: 1598_._320_._peg_._999

Subsystem: Retinol metabolism